Organism: Homo sapiens
Category: Metabolite Pathway / Metabolic

Description
A triglyceride (TG, triacylglycerol, TAG, or triacylglyceride) is an ester derived from glycerol and three fatty acids. Triglycerides are the main constituents of body fat in humans and other animals, as well as vegetable fat. They are also present in the blood to enable the bidirectional transference of adipose fat and blood glucose from the liver, and are a major component of human skin oils. (Wikipedia) De novo biosynthesis of triglycerides is also known as the phosphatidic acid pathway, and it is mainly associated with the liver and adipose tissue. All membrane-localized enzymes are coloured dark green in the image. First, dihydroxyacetone phosphate (or glycerone phosphate) from glycolysis is used by the cytosolic enzyme glycerol-3-phosphate dehydrogenase [NAD(+)] to synthesize sn-glycerol 3-phosphate. Second, the mitochondrial outer membrane enzyme glycerol-3-phosphate acyltransferase esterifies an acyl-group to the sn-1 position of sn-glycerol 3-phosphate to form 1-acyl-sn-glycerol 3-phosphate (lysophosphatidic acid or LPA). The next three steps are localized to the endoplasmic reticulum membrane. The enzyme 1-acyl-sn-glycerol-3-phosphate acyltransferase converts LPA into phosphatidic acid (1,2-diacyl-sn-glycerol 3-phosphate) by esterifying an acyl-group to the sn-2 position of the glycerol backbone. Next, magnesium-dependent phosphatidate phosphatase catalyzes the conversion of phosphatidic acid into diacylglycerol. Last, the enzyme diacylglycerol O-acyltransferase synthesizes triacylglycerol from diacylglycerol and a fatty acyl-CoA.

Steps
1. NADH + Dihydroxyacetone phosphate + Hydrogen Ion => NAD + Glycerol 3-phosphate; catalysed by Glycerol-3-phosphate dehydrogenase [NAD(+)], cytoplasmic (GPD1)
2. Dihomo-gamma-Linolenoyl-CoA + Glycerol 3-phosphate => Coenzyme A + LPA(20:3(8Z,11Z,14Z)/0:0); catalysed by Glycerol-3-phosphate acyltransferase 1, mitochondrial (GPAM)
3. Eicosanoyl-CoA + LPA(20:3(8Z,11Z,14Z)/0:0) => Coenzyme A + PA(20:3(8Z,11Z,14Z)/20:0); catalysed by 1-acyl-sn-glycerol-3-phosphate acyltransferase alpha (AGPAT1)
4. Water + PA(20:3(8Z,11Z,14Z)/20:0) => DG(20:3(8Z,11Z,14Z)/20:0/0:0) + Phosphate; catalysed by Phosphatidate phosphatase LPIN1 (LPIN1)
5. DG(20:3(8Z,11Z,14Z)/20:0/0:0) + Adrenoyl-CoA => Coenzyme A + TG(20:3(8Z,11Z,14Z)/20:0/22:4(7Z,10Z,13Z,16Z)); catalysed by Diacylglycerol O-acyltransferase 1 (DGAT1)

Linked pathways
Glycolysis via Dihydroxyacetone phosphate

Proteins
Glycerol-3-phosphate acyltransferase 1, mitochondrial (GPAM, Q9HCL2); Glycerol-3-phosphate dehydrogenase [NAD(+)], cytoplasmic (GPD1, P21695); 1-acyl-sn-glycerol-3-phosphate acyltransferase alpha (AGPAT1, Q99943); Diacylglycerol O-acyltransferase 1 (DGAT1, O75907); Phosphatidate phosphatase LPIN1 (LPIN1, Q14693)

Metabolites
Adrenoyl-CoA; Coenzyme A; DG(20:3(8Z,11Z,14Z)/20:0/0:0); Dihomo-gamma-Linolenoyl-CoA; Dihydroxyacetone phosphate; Eicosanoyl-CoA; Glycerol 3-phosphate; Hydrogen Ion; LPA(20:3(8Z,11Z,14Z)/0:0); NAD; NADH; PA(20:3(8Z,11Z,14Z)/20:0); Phosphate; TG(20:3(8Z,11Z,14Z)/20:0/22:4(7Z,10Z,13Z,16Z)); Water

References
PMID 18238778, PMID 21873652, PMID 16214399, PMID 8944226, PMID 24549054, PMID 7772607, PMID 14702039, PMID 17974005

Pathway: De Novo Triacylglycerol Biosynthesis TG(20:3(8Z,11Z,14Z)/20:0/22:4(7Z,10Z,13Z,16Z)) (SMP0035083, PW035985)